Nucleotides and nucleic acids in an organism or community that the file does not name
Subsystem of NL_bin_6_pep (JianfengLiu1/Biohydrogen_GEMs_iMeta), a genome-scale metabolic model of an organism or community that the file does not name. It holds 3 reactions and 3 genes.
The model file names no subsystems; reactions are grouped by the subsystem or pathway that their identifiers have in BiGG, VMH, KEGG or MetaCyc, so a group may be only a fragment of its pathway.

- ATP + Deoxycytidine => ADP + DCMP + H+ in the cytosol. Deoxycytidine kinase (EC 2.7.1.145, 2.7.1.213, 2.7.1.74), encoded by NL_bin_6_GM001075. Rhea 46040, 46041; KEGG R01666; MetaNetX MNXR95433.
- ATP + N2-Formyl-N1-(5-phospho-D-ribosyl)glycinamide + L-Glutamine + H2O => ADP + 2-(Formamido)-N1-(5-phospho-D-ribosyl)acetamidine + L-Glutamate + 2 H+ + Phosphate in the cytosol. Phosphoribosylformylglycinamidine synthase (EC 6.3.5.3), encoded by NL_bin_6_GM000669. Rhea 17129, 17130; MetaNetX MNXR138721.
- ATP + 2-(Formamido)-N1-(5-phospho-D-ribosyl)acetamidine => ADP + 5-amino-1-(5-phospho-D-ribosyl)imidazole + H+ + Phosphate in the cytosol. Phosphoribosylaminoimidazole synthetase (EC 6.3.3.1), encoded by NL_bin_6_GM001161. Rhea 23032, 23033; MetaNetX MNXR138720.